One subsystem of 2015_09_22 (marichards/methanococcus), a genome-scale metabolic model of an organism or community that the file does not name: 3 reactions and 3 genes.

1. D-Glucosamine 1-phosphate 1,6-phosphomutase, EC 5.4.2.10, 5.4.2.2
   D-Glucosamine1-phosphate <-> D-Glucosamine phosphate  (cytosol)
   Genes: mmp1077

2. UDP-N-acetyl-D-glucosamine 2-epimerase, EC 5.1.3.14
   H2O + UDP-N-acetylglucosamine -> UDP + N-Acetyl-D-mannosamine  (cytosol)
   Genes: mmp0705 or mmp0357

3. UDP-N-acetyl-D-glucosamine 2-epimerase, EC 5.1.3.14
   UDP-N-acetylglucosamine <-> UDP-N-acetyl-D-mannosamine  (cytosol)
   Genes: mmp0705 or mmp0357

Genes: mmp1077, mmp0705, mmp0357

Subsystem: Sialic Acid Metabolism